SRR9222398.asm1 (Gibbons-Lab/2021_microbiome_course_data): Secondary transporters
Organism: an organism or community that the file does not name
7 reactions and 5 genes.
The model file names no subsystems; reactions are grouped by the subsystem or pathway that their identifiers have in BiGG, VMH, KEGG or MetaCyc, so a group may be only a fragment of its pathway.

1. CELBt2
   Cellobiose [extracellular space] + H+ [extracellular space] -> Cellobiose [cytosol] + H+ [cytosol]
   Genes: k141_136_60

2. GALt2_3
   Beta D-Galactose [extracellular space] + H+ [extracellular space] -> Beta D-Galactose [cytosol] + H+ [cytosol]
   Genes: k141_136_60

3. GLCAt2
   Alpha D-glucose [extracellular space] + H+ [extracellular space] -> Alpha D-glucose [cytosol] + H+ [cytosol]
   Genes: k141_136_60

4. NAt6
   H+ [extracellular space] + Sodium [extracellular space] -> H+ [cytosol] + Sodium [cytosol]
   Genes: k141_101_36

5. D sorbitol transport in via proton symport (SBTt2)
   H+ [extracellular space] + D-Sorbitol [extracellular space] -> H+ [cytosol] + D-Sorbitol [cytosol]
   Genes: k141_136_60 or k141_33_61
   MetaNetX MNXR104291

6. XANt3
   Uracil [extracellular space] + Xanthine [extracellular space] -> Uracil [cytosol] + Xanthine [cytosol]
   Genes: k141_24_44

7. Major Facilitator(MFS) TCDB:2.A.1.14.6 (r2136)
   Sodium [extracellular space] + Phosphate [extracellular space] -> Sodium [cytosol] + Phosphate [cytosol]
   Genes: k141_140_72
   MetaNetX MNXR102849

Genes: k141_136_60, k141_101_36, k141_33_61, k141_24_44, k141_140_72